Exchange and demand reactions in Escherichia coli str. K-12 substr. MG1655
Subsystem of model_WT_Acetone_iML1515 (anicetdji/metabolic-modelling), a genome-scale metabolic model of Escherichia coli str. K-12 substr. MG1655. It holds 332 reactions.

Boundary reactions, extracellular space, leaves the system: (R)-Propane-1,2-diol; (S)-Propane-1,2-diol; 1,4-alpha-D-glucan; 1,5-Diaminopentane; 2',3'-Cyclic AMP; 2',3'-Cyclic CMP; 2',3'-Cyclic GMP; 2',3'-Cyclic UMP; 2,3-diaminopropionate; Meso-2,6-Diaminoheptanedioate; 2-Dehydro-3-deoxy-D-gluconate; 2 Deoxy D glucose; 3,4-Dihydroxyphenylacetaldehyde; 3 AMP; 3 CMP; Guanosine 3 phosphate; 3-hydroxycinnamic acid; 3-Hydroxypropanoate; 3-(3-hydroxy-phenyl)propionate; 3 UMP; 4-Aminobutanoate; 4-aminobenzoyl-glutamate; 4-Hydroxyphenylacetaldehyde; 5-Dehydro-D-gluconate; 5-Methylthio-D-ribose; L-alanine-D-glutamate-meso-2,6-diaminoheptanedioate-D-alanine; L-alanine-D-glutamate-meso-2,6-diaminoheptanedioate; L-alanine-D-glutamate; L-alanine-L-glutamate; Acetate; Acetoacetate; Acetaldehyde; N-Acetyl-D-galactosamine 1-phosphate; N-Acetyl-D-galactosamine; N-Acetyl-D-glucosamine 1-phosphate; N-Acetyl-D-glucosamine; N-Acetyl-D-mannosamine; N-Acetylmuramate; N-Acetylneuraminate; O-Acetyl-L-serine; Adenine; Adenosine; Adenosylcobalamin; Silver; Agmatine; 2-Oxoglutarate; Beta-Alanine; D-Alanine; L-Alanine; D-Alanyl-D-alanine; D-Allose; Allantoin; AMP; N-Acetyl-D-glucosamine(anhydrous)N-Acetylmuramic acid; L-Arabinose; Arbutin; Aerobactin minus Fe3; Aerobactin; L-Arginine; L-Ascorbate; L-Asparagine; Arsenite; L-Aspartate; Biotin; Butyrate (n-C4:0); Butanesulfonate; Cobinamide; Cadmium; Cellobiose; Cys Gly; Methane; Choline; N,N'-diacetylchitobiose; Citrate; Chloramphenicol; CMP; Coprogen; Coprogen unloaded (no Fe(III)); D-Carnitine; L-Carnitine; Cesium ion; Cytosine; Cu+; Hydrogen cyanide; Cyanate; D-Cysteine; L-Cysteine; Cytidine; Deoxyadenosine; DAMP; Decanoate (n-C10:0); DCMP; Deoxycytidine; Dodecanoate (n-C12:0); DGMP; Deoxyguanosine; Dihydroxyacetone; 2,3-Dihydroxypropane-1-sulfonate; DIMP; Deoxyinosine; Dimethyl sulfide; Dimethyl sulfoxide; Dopamine; Doxorubicin; DTMP; DUMP; Deoxyuridine; D-Xylonate; (enterobacterial common antigen)x4 core oligosaccharide lipid A; Phosphoethanolamine KDO(2)-lipid (A); Enterochelin; Ethanolamine; Ethanesulfonate; Ethanol; D-Fructose 6-phosphate; Flavin adenine dinucleotide oxidized; Formaldehyde; Fe(III)dicitrate; Ferric 2,3-dihydroxybenzoylserine; Fe(III)hydroxamate; Fe(III)hydoxamate, unloaded; Ferrichrome; Ferrichrome minus Fe(III); Fe-enterobactin; Generic ferrioxamine-Fe-III; Ferroxamine minus Fe(3); FMN; Formate; D-Fructose; Fructoselysine; D-Fructuronate; L-Fucose; Fumarate; Fusidic acid; D-Glucose 1-phosphate; Sn-Glycero-3-phosphocholine; Sn-Glycero-3-phosphoethanolamine; Glycerophosphoglycerol; Sn-Glycero-3-phospho-1-inositol; Glycerophosphoserine; D-Glucose 6-phosphate; Alpha-D-Galactose 1-phosphate; Beta D-Galactose; D-Galactose; D-Galactarate; D-Galactonate; L-Galactonate; Galactitol; D-Galacturonate; D-Glucosamine 6-phosphate.

Boundary reactions, extracellular space, leaves the system: D-Glucosamine; Gamma-butyrobetaine; GDP; D-Gluconate; D-Glucarate; D-Glucuronate 1-phosphate; D-Glucuronate; L-Glutamine; L-Glutamate; Glycine; D-Glyceraldehyde; Glycine betaine; Glycerol 2-phosphate; Glycerol 3-phosphate; (R)-Glycerate; Glycerol; Glycolate; GMP; Guanosine; Oxidized glutathione; Reduced glutathione; GTP; Guanine; Hydrogen; Hydrogen peroxide; Hydrogen sulfide; Hepta-acylated core oligosaccharide lipid A (E. coli); Hepta-acylated KDO(2)-lipid (A); Hexadecanoate (n-C16:0); Hexadecenoate (n-C16:1); Mercury charged 2; L-Histidine; L-Homoserine; Hexanoate (n-C6:0); Hypoxanthine; L-Idonate; L-Isoleucine; IMP; Indole; Myo-Inositol; Inosine; Isethionic acid; D-Lactate; L-Lactate; Lactose; L-Leucine; Lipoate; L-Lysine; L-Lyxose; D-Malate; L-Malate; Maltose; Maltohexaose; Maltopentaose; Maltotriose; Maltotetraose; D-Mannose 6-phosphate; D-Mannose; 2(alpha-D-Mannosyl)-D-glycerate; Melibiose; Methanol; Methylphosphonic acid; D-Methionine; L-Methionine; 1-O-methyl-Beta-D-glucuronate; L-methionine-R-sulfoxide; L-Methionine Sulfoxide; Minocycline; Myo-Inositol hexakisphosphate; S-Methyl-L-methionine; D-Mannitol; Methanesulfonate; (2R,4S)-2-methyl-2,3,3,4-tetrahydroxytetrahydrofuran; Nitrous oxide; Nicotinate; NMN; Nitrite; Nitrate; Nitric oxide; Novobiocin; Superoxide anion; Octadecanoate (n-C18:0); Octadecenoate (n-C18:1); Octanoate (n-C8:0); Ornithine; Orotate; Phenylacetaldehyde; Phenethylamine; L-Phenylalanine; Protoheme; (R)-Pantothenate; Propionate (n-C3:0); Propanal; Phenylpropanoate; Phosphonate; L-Proline; L-Prolinylglycine; Psicoselysine; O-Phospho-L-serine; Putrescine; Pyridoxamine; Pyridoxal; Pyridoxine; Pyruvate; Quinate; Alpha-D-Ribose 5-phosphate; Rifampin; D-Ribose; L-Rhamnose; D-Sorbitol; D-Serine; L-Serine; Shikimate; Sulfur dioxide; Sulfite; Spermidine; Sulphoquinovose; Succinate; Sucrose; Sulfoacetate; D-tartrate; L-tartrate; Taurine; Thiocyanate; Thiamin; L-Threonine; L-Threonine O-3-phosphate; Thymine; Thymidine; Trimethylamine; Trimethylamine N-oxide; Trehalose; L-Tryptophan; Thiosulfate; Tetradecanoate (n-C14:0); Tetradecenoate (n-C14:1); Tetracycline; Tyramine; L-Tyrosine; Phosphotyrosine; UDP-N-acetyl-D-glucosamine; UDP-N-acetyl-D-galactosamine; UDPglucose; UDPgalactose; UDP-D-glucuronate; UMP; Uracil; Urate; Urea; Uridine.

Boundary reactions, extracellular space, leaves the system: L-Valine; Xanthine; Xanthosine 5'-phosphate; Xanthosine; D-Xylose; L-Xylulose.

Boundary reactions, extracellular space, both ways: Calcium; Cob(I)alamin; Chloride; CO2; Co2+; Copper; Fe2+; Fe3+; D-Glucose; H2O; H+; Potassium; Magnesium; Manganese; Molybdate; Sodium; Ammonium; Nickel; O2; Phosphate; Selenate; Selenite; Sulfate; Tungstate; Zinc.

Boundary reactions, cytosol, leaves the system: Acetone.